One subsystem of AGORA2 Sarcina nov ERR1022371, a genome-scale metabolic model of Sarcina nov ERR1022371, version 2.01: 51 reactions and 36 genes.

reaction | equation | compartment | EC | gene rule | PMID
2,3-Cyclic UMP 3-nucleotidohydrolase | 2,3-cyclic UMP(1-) + H2O → 3-UMP(2-) + H+ | cytosol | 3.1.4.16 | ERR1022371.contigs.RAST.CDS.1581 | -
2,3-Cyclic CMP 3-nucleotidohydrolase | 2,3-Cyclic CMP + H2O → 3-cmp + H+ | cytosol | 3.1.4.16 | ERR1022371.contigs.RAST.CDS.1581 | -
2,3-Cyclic AMP 3-nucleotidohydrolase | 2,3-Cyclic AMP + H2O → 3-AMP(2-) + H+ | cytosol | 3.1.4.16 | ERR1022371.contigs.RAST.CDS.1581 | -
2,3-Cyclic GMP 3-nucleotidohydrolase | 2,3-Cyclic GMP + H2O → 3-GMP + H+ | cytosol | 3.1.4.16 | ERR1022371.contigs.RAST.CDS.1581 | -
Adenylate Kinase | AMP + ATP ⇌ 2 ADP | cytosol | 2.7.4.3 | ERR1022371.contigs.RAST.CDS.560 | -
adenylate kinase (Inorganic triphosphate) | AMP + triphosphate(5-) ⇌ ADP + Diphosphate | cytosol | 2.7.4.3 | ERR1022371.contigs.RAST.CDS.560 | -
Adenylate Cyclase | ATP → 3,5-cyclic AMP(1-) + Diphosphate | cytosol | 4.6.1.1 | ERR1022371.contigs.RAST.CDS.713 or ERR1022371.contigs.RAST.CDS.713 | -
ADPribose Diphosphatase | ADPribose + H2O → AMP + 2 H+ + alpha-D-Ribose 5-phosphate | cytosol | 3.6.1.13 | ERR1022371.contigs.RAST.CDS.3068 or ERR1022371.contigs.RAST.CDS.3431 or ERR1022371.contigs.RAST.CDS.294 | -
Adenylosuccinate Synthase | L-aspartate + GTP + IMP → N6-(1,2-Dicarboxyethyl)-AMP + GDP + 2 H+ + phosphate | cytosol | 6.3.4.4 | ERR1022371.contigs.RAST.CDS.1919 | -
3, 5-Bisphosphate Nucleotidase | H2O + adenosine 3,5-bismonophosphate(4-) → AMP + phosphate | cytosol | 3.1.3.7, 3.1.3.97 | - | -
ATPcytidine 5-Phosphotransferase | ATP + Cytidine → ADP + CMP + H+ | cytosol | 2.7.1.213, 2.7.1.48 | ERR1022371.contigs.RAST.CDS.1622 or ERR1022371.contigs.RAST.CDS.3543 | -
cytidine kinase (GTP) | Cytidine + GTP → CMP + GDP + H+ | cytosol | 2.7.1.213, 2.7.1.48 | ERR1022371.contigs.RAST.CDS.1622 or ERR1022371.contigs.RAST.CDS.3543 | -
ITPcytidine 5-phosphotransferase | Cytidine + ITP(3-) → CMP + H+ + IDP(3-) | cytosol | 2.7.4.14 | ERR1022371.contigs.RAST.CDS.2104 | -
Cytidylate Kinase (CMP) | ATP + CMP ⇌ ADP + CDP | cytosol | 2.7.4.14, 2.7.4.25 | ERR1022371.contigs.RAST.CDS.2104 | -
Ribonucleoside-Diphosphate Reductase (CDP) | CDP + Reduced thioredoxin → dCDP + H2O + Oxidized thioredoxin | cytosol | 1.17.4.1 | ERR1022371.contigs.RAST.CDS.538 or ERR1022371.contigs.RAST.CDS.539 | -
Cytidylate Kinase (dCMP) | ATP + dCMP ⇌ ADP + dCDP | cytosol | 2.7.4.13, 2.7.4.14, 2.7.4.25 | ERR1022371.contigs.RAST.CDS.2104 | -
Deoxyuridine Kinase (ATP:Deoxyuridine) | ATP + Deoxyuridine → ADP + dUMP + H+ | cytosol | 2.7.1.145, 2.7.1.21 | ERR1022371.contigs.RAST.CDS.379 | -
Thymidylate Synthase | dUMP + 5,10-Methylenetetrahydrofolate → 7,8-Dihydrofolate + dTMP | cytosol | 2.1.1.45 | ERR1022371.contigs.RAST.CDS.602 | -
DTMP Kinase | ATP + dTMP → ADP + dTDP | cytosol | 2.7.4.12, 2.7.4.13, 2.7.4.9 | ERR1022371.contigs.RAST.CDS.1118 | -
Nucleoside-Diphosphate Kinase (ATP:dTDP) | ATP + dTDP ⇌ ADP + dTTP | cytosol | 2.7.4.6 | - | -
Deoxyuridine Phosphorylase | Deoxyuridine + phosphate ⇌ 2-Deoxy-D-ribose 1-phosphate + uracil | cytosol | 2.4.2.1, 2.4.2.2, 2.4.2.3, 2.4.2.4 | (ERR1022371.contigs.RAST.CDS.2846 or ERR1022371.contigs.RAST.CDS.1899) or ERR1022371.contigs.RAST.CDS.278 | -
IMP Dehydrogenase | H2O + IMP + NAD+ → H+ + NADH + Xanthosine 5-phosphate | cytosol | 1.1.1.205 | ERR1022371.contigs.RAST.CDS.633 | -
GMP Synthase | ATP + L-glutamine + H2O + Xanthosine 5-phosphate → AMP + L-glutamate + GMP + 2 H+ + Diphosphate | cytosol | 6.3.5.2 | ERR1022371.contigs.RAST.CDS.632 | -
Guanylate Kinase (GMP:ATP) | ATP + GMP ⇌ ADP + GDP | cytosol | 2.7.4.8 | ERR1022371.contigs.RAST.CDS.1544 or ERR1022371.contigs.RAST.CDS.3574 | -
guanylate kinase (GMPdATP) | dATP + GMP ⇌ dADP + GDP | cytosol | 2.7.4.8 | ERR1022371.contigs.RAST.CDS.3574 or ERR1022371.contigs.RAST.CDS.1544 | -
ATP:AMP Phosphotransferase Ec:2.7.4.11 | ATP + dAMP(2-) ⇌ ADP + dADP | cytosol | 2.7.4.11 | ERR1022371.contigs.RAST.CDS.560 | -
5-Nucleotidase (GMP) | GMP + H2O → Guanosine + phosphate | cytosol | 3.1.3.5 | ERR1022371.contigs.RAST.CDS.2456 | -
5-Nucleotidase (XMP) | H2O + Xanthosine 5-phosphate → phosphate + xanthosine | cytosol | 3.1.3.5 | ERR1022371.contigs.RAST.CDS.2456 | -
Purine-Nucleoside Phosphorylase (Xanthosine) | phosphate + xanthosine ⇌ alpha-D-Ribose 1-phosphate + Xanthine | cytosol | 2.4.2.-, 2.4.2.1 | ERR1022371.contigs.RAST.CDS.2846 or ERR1022371.contigs.RAST.CDS.1899 | -
Purine-Nucleoside Phosphorylase (Adenosine) | Adenosine + phosphate ⇌ Adenine + alpha-D-Ribose 1-phosphate | cytosol | 2.4.2.1 | ERR1022371.contigs.RAST.CDS.2846 or ERR1022371.contigs.RAST.CDS.1899 | -
adenine deaminase | Adenine + H2O + H+ → Hypoxanthine + Ammonium | cytosol | 3.5.4.2 | ERR1022371.contigs.RAST.CDS.516 | -
hypoxanthine dehydrogenase | H2O + Hypoxanthine + NAD+ → H+ + NADH + Xanthine | cytosol | 1.17.1.4 | (ERR1022371.contigs.RAST.CDS.437 or ERR1022371.contigs.RAST.CDS.443 or ERR1022371.contigs.RAST.CDS.263 or ERR1022371.contigs.RAST.CDS.444) or (ERR1022371.contigs.RAST.CDS.441 or ERR1022371.contigs.RAST.CDS.438) or (ERR1022371.contigs.RAST.CDS.442 or ERR1022371.contigs.RAST.CDS.263 or ERR1022371.contigs.RAST.CDS.439) | -
Nucleoside-Diphosphate Kinase (ATP:GDP) | ATP + GDP ⇌ ADP + GTP | cytosol | 2.7.4.6 | - | -
Nucleoside-Diphosphate Kinase (ATP:UDP) | ATP + UDP ⇌ ADP + UTP | cytosol | 2.7.4.6 | - | -
CTP Synthase (NH3) | ATP + Ammonium + UTP → ADP + CTP + 2 H+ + phosphate | cytosol | 6.3.4.2 | ERR1022371.contigs.RAST.CDS.376 | -
ribonucleoside-triphosphate reductase (CTP) | CTP + Reduced thioredoxin → dCTP + H2O + Oxidized thioredoxin | cytosol | 1.17.4.2 | ERR1022371.contigs.RAST.CDS.2837 or ERR1022371.contigs.RAST.CDS.518 | -
UTPcytidine 5-phosphotransferase | Cytidine + UTP → CMP + H+ + UDP | cytosol | 2.7.1.48 | ERR1022371.contigs.RAST.CDS.1622 or ERR1022371.contigs.RAST.CDS.3543 | -
ribonucleoside-triphosphate reductase (UTP) | Reduced thioredoxin + UTP → dUTP + H2O + Oxidized thioredoxin | cytosol | 1.17.4.2 | ERR1022371.contigs.RAST.CDS.2837 or ERR1022371.contigs.RAST.CDS.518 | -
5-Nucleotidase (AMP) | AMP + H2O → Adenosine + phosphate | cytosol | 3.1.3.5 | ERR1022371.contigs.RAST.CDS.2456 | -
Ribonucleoside-Diphosphate Reductase (ADP) | ADP + Reduced thioredoxin → dADP + H2O + Oxidized thioredoxin | cytosol | 1.17.4.1 | ERR1022371.contigs.RAST.CDS.538 or ERR1022371.contigs.RAST.CDS.539 | -
Ribonucleoside-Diphosphate Reductase (GDP) | GDP + Reduced thioredoxin → dGDP + H2O + Oxidized thioredoxin | cytosol | 1.17.4.1 | ERR1022371.contigs.RAST.CDS.538 or ERR1022371.contigs.RAST.CDS.539 | -
Deoxyguanylate Kinase (dGMP:ATP) | ATP + dGMP ⇌ ADP + dGDP | cytosol | 2.7.4.12, 2.7.4.13, 2.7.4.8 | ERR1022371.contigs.RAST.CDS.1544 or ERR1022371.contigs.RAST.CDS.3574 | -
Ribonucleoside-Diphosphate Reductase (UDP) | Reduced thioredoxin + UDP → dUDP + H2O + Oxidized thioredoxin | cytosol | 1.17.4.1 | ERR1022371.contigs.RAST.CDS.538 or ERR1022371.contigs.RAST.CDS.539 | -
ribonucleoside-triphosphate reductase (ATP) | ATP + Reduced thioredoxin → dATP + H2O + Oxidized thioredoxin | cytosol | 1.17.4.2 | ERR1022371.contigs.RAST.CDS.2837 or ERR1022371.contigs.RAST.CDS.518 | -
ribonucleoside-triphosphate reductase (GTP) | GTP + Reduced thioredoxin → dGTP + H2O + Oxidized thioredoxin | cytosol | 1.17.4.2 | ERR1022371.contigs.RAST.CDS.518 or ERR1022371.contigs.RAST.CDS.2837 | -
Thymidine Kinase (ATP:Thymidine) | ATP + Thymidine → ADP + dTMP + H+ | cytosol | 2.7.1.145, 2.7.1.21 | ERR1022371.contigs.RAST.CDS.379 | -
UMP Kinase | ATP + UMP ⇌ ADP + UDP | cytosol | 2.7.4.14, 2.7.4.22, 2.7.4.4 | - | -
Deoxyadenosine Kinase | ATP + 2-deoxyadenosine → ADP + dAMP(2-) + H+ | cytosol | 2.7.1.145, 2.7.1.74, 2.7.1.76 | ERR1022371.contigs.RAST.CDS.211 and ERR1022371.contigs.RAST.CDS.211 | -
5-Nucleotidase (dAMP) | dAMP(2-) + H2O → 2-deoxyadenosine + phosphate | cytosol | 3.1.3.5, 3.1.3.89 | ERR1022371.contigs.RAST.CDS.2456 | -
5-Nucleotidase (dGMP) | dGMP + H2O → Deoxyguanosine + phosphate | cytosol | 3.1.3.5, 3.1.3.89 | ERR1022371.contigs.RAST.CDS.2456 | -
ATP:Deoxyguanosine 5-Phosphotransferase | ATP + Deoxyguanosine → ADP + dGMP + H+ | cytosol | 2.7.1.113 | ERR1022371.contigs.RAST.CDS.211 and ERR1022371.contigs.RAST.CDS.211 | -

Genes: ERR1022371.contigs.RAST.CDS.1581, ERR1022371.contigs.RAST.CDS.516, ERR1022371.contigs.RAST.CDS.560, ERR1022371.contigs.RAST.CDS.713, ERR1022371.contigs.RAST.CDS.3068, ERR1022371.contigs.RAST.CDS.3431, ERR1022371.contigs.RAST.CDS.294, ERR1022371.contigs.RAST.CDS.1919, ERR1022371.contigs.RAST.CDS.376, ERR1022371.contigs.RAST.CDS.1622, ERR1022371.contigs.RAST.CDS.3543, ERR1022371.contigs.RAST.CDS.2104, ERR1022371.contigs.RAST.CDS.211, ERR1022371.contigs.RAST.CDS.1544, ERR1022371.contigs.RAST.CDS.3574, ERR1022371.contigs.RAST.CDS.1118, ERR1022371.contigs.RAST.CDS.379, ERR1022371.contigs.RAST.CDS.2846, ERR1022371.contigs.RAST.CDS.1899, ERR1022371.contigs.RAST.CDS.278, ERR1022371.contigs.RAST.CDS.632, ERR1022371.contigs.RAST.CDS.437, ERR1022371.contigs.RAST.CDS.443, ERR1022371.contigs.RAST.CDS.263, ERR1022371.contigs.RAST.CDS.444, ERR1022371.contigs.RAST.CDS.441, ERR1022371.contigs.RAST.CDS.438, ERR1022371.contigs.RAST.CDS.442, ERR1022371.contigs.RAST.CDS.439, ERR1022371.contigs.RAST.CDS.633, ERR1022371.contigs.RAST.CDS.2456, ERR1022371.contigs.RAST.CDS.538, ERR1022371.contigs.RAST.CDS.539, ERR1022371.contigs.RAST.CDS.2837, ERR1022371.contigs.RAST.CDS.518, ERR1022371.contigs.RAST.CDS.602

Subsystem: Nucleotide interconversion